Generated from BioCyc Pathway/Genome Database (SystemsBioinformatics/pub-data): L-lysine biosynthesis I
Organism: an organism or community that the file does not name
8 reactions and 11 genes.

reaction | equation | compartment | EC | gene rule | PMID
L-Aspartate-4-semialdehyde hydro-lyase (adding pyruvate and | L-aspartate-semialdehyde + pyruvate => (2S,4S)-4-hydroxy-2,3,4,5-tetrahydrodipicolinate + H2O + H+ | CCO-CYTOSOL | 4.3.3.7 | (BP1570) or (BP2654) or (BP3687) or (BP0644) | -
RXN-14014-DELTA1-PIPERIDEINE-2-6-DICARBOXYLATE/NAD/WATER//CPD-14443/NADH/PROTON.70. | (2S,4S)-4-hydroxy-2,3,4,5-tetrahydrodipicolinate + NADH + H+ => (S)-2,3,4,5-tetrahydrodipicolinate + NAD+ + H2O | CCO-CYTOSOL | 1.17.1.8 | BP2509 | -
Succinyl-CoA:2,3,4,5-tetrahydropyridine-2,6-dicarboxylate | succinyl-CoA + (S)-2,3,4,5-tetrahydrodipicolinate + H2O => N-succinyl-2-amino-6-ketopimelate + CoA | CCO-CYTOSOL | 2.3.1.117 | BP1764 | -
N-Succinyl-L-2,6-diaminoheptanedioate:2-ocoglytarate | N-succinyl-2-amino-6-ketopimelate + L-glutamate => N-succinyl-L,L-2,6-diaminopimelate + 2-oxoglutarate | CCO-CYTOSOL | 2.6.1.17 | (BP0451) or (BP2785) | -
N-Succinyl-LL-2,6-diaminoheptanedioate amidohydrolase | N-succinyl-L,L-2,6-diaminopimelate + H2O => L,L-diaminopimelate + succinate | CCO-CYTOSOL | 3.5.1.18 | BP1763 | -
LL-2,6-Diaminoheptanedioate 2-epimerase | L,L-diaminopimelate => meso-diaminopimelate | CCO-CYTOSOL | 5.1.1.7 | BP3074 | -
meso-2,6-Diaminoheptanedioate carboxy-lyase | meso-diaminopimelate + H+ => L-lysine + CO2 | CCO-CYTOSOL | 4.1.1.20 | BP3653 | -
RXN-14014-DELTA1-PIPERIDEINE-2-6-DICARBOXYLATE/NADP/WATER//CPD-14443/NADPH/PROTON.72. | (2S,4S)-4-hydroxy-2,3,4,5-tetrahydrodipicolinate + NADPH + H+ => (S)-2,3,4,5-tetrahydrodipicolinate + NADP+ + H2O | CCO-CYTOSOL | 1.17.1.8 | BP2509 | -